Heme synthesis in Campylobacter jejuni jejuni NCTC 11168
Subsystem of AGORA 1.03 Campylobacter jejuni jejuni NCTC 11168, a genome-scale metabolic model of Campylobacter jejuni jejuni NCTC 11168. It holds 8 reactions and 7 genes.

reaction | equation | compartment | EC | gene rule | PMID
FCLTc: Ferrochelatase, Cytosol | Fe2+ + Protoporphyrin → 2 proton + Protoheme | cytosol | - | 192222.29.peg.491 | -
G1SAT: glutamate-1-semialdehyde aminotransferase | L-Glutamate 1-semialdehyde ⇌ 5-Amino-4-oxopentanoate | cytosol | 5.4.3.8 | 192222.29.peg.834 | -
PPBNGS: Porphobilinogen Synthase | 2 5-Amino-4-oxopentanoate → 2 Water + proton + Porphobilinogen | cytosol | 4.2.1.24 | 192222.29.peg.969 | -
HMBS: Hydroxymethylbilane Synthase | Water + 4 Porphobilinogen → Hydroxymethylbilane + 4 Ammonium | cytosol | 2.5.1.61, 4.3.1.8 | 192222.29.peg.532 | -
UPP3S: Uroporphyrinogen-Iii Synthase | Hydroxymethylbilane → Water + Uroporphyrinogen III | cytosol | 4.2.1.75 | 192222.29.peg.1053 | -
UPPDC1: Uroporphyrinogen Decarboxylase (Uroporphyrinogen Iii) | 4 proton + Uroporphyrinogen III → 4 carbon dioxide + Coproporphyrinogen III | cytosol | 4.1.1.37 | 192222.29.peg.1214 | -
CPPPGO: Coproporphyrinogen Oxidase (O2 Required) | Coproporphyrinogen III + 2 proton + O2 → 2 carbon dioxide + 2 Water + Protoporphyrinogen IX | cytosol | 1.3.3.3 | 192222.29.peg.567 | -
UPPDC2b: uroporphyrinogen decarboxylase (uroporphyrinogen I) | UroporphyrinogenI + 4 proton → 4 carbon dioxide + Coproporphyrinogen I | cytosol | - | 192222.29.peg.1214 | -